# Vibrio cholerae infection - Vibrio parahaemolyticus RIMD 2210633
KEGG pathway vpa05110
Organism: Vibrio parahaemolyticus RIMD 2210633 (Prokaryotes > Bacteria > other Gammaproteobacteria > Vibrio)
Genes are placed on KEGG's reference pathway by orthology. The organism may not use every step.
Class: Human Diseases > Infectious disease: bacterial

[Genes]
VP1558: bacteriophage f237 ORF7 [K10954]
VPA1598: putative chitinase [K21712]
VPA0755: putative metalloproteinase [K08604; EC 3.4.24.25]
